Galactose metabolism in Fusobacterium nucleatum
Subsystem of Fusobacterium nucleatum subsp nucleatum ATCC 25586 (Bhagyasri20/ScRNA_seq), a genome-scale metabolic model of Fusobacterium nucleatum. It holds 3 reactions and 3 genes.
The model file names no subsystems; reactions are grouped by the subsystem or pathway that their identifiers have in BiGG, VMH, KEGG or MetaCyc, so a group may be only a fragment of its pathway.

1. UTP-Glucose-1-Phosphate Uridylyltransferase (GALU)
   D-Glucose 1-phosphate + Proton + UTP <-> Diphosphate + UDPglucose  (cytosol)
   Genes: 68766.4.peg.1368
   MetaNetX MNXR152165

2. Galactokinase (GALK)
   ATP-energy + D-Galactose -> ADP + D-galactopyranose 1-phosphate + Proton  (cytosol)
   Genes: 68766.4.peg.19
   Rhea 13553, 13554; KEGG R01092; MetaNetX MNXR198785

3. Galactose-1-Phosphate Uridylyltransferase (GALT), EC 2.7.7.10, 2.7.7.64
   D-galactopyranose 1-phosphate + Proton + UTP <-> Diphosphate + UDP-D-galactose(2-)  (cytosol)
   Genes: 68766.4.peg.18
   Rhea 14209, 14210; KEGG R00502; MetaNetX MNXR144933